700097 (SBRG/Pseudomonas_putida_GEMs): Aromatic Compounds Degradation, Toluene Pathway
Organism: an organism or community that the file does not name
25 reactions and 17 genes.
The model file names no subsystems; reactions are grouped by the subsystem or pathway that their identifiers have in BiGG, VMH, KEGG or MetaCyc, so a group may be only a fragment of its pathway.

reaction | equation | compartment | EC | gene rule | PMID
catechol 2 3 dioxygenase | Catechol + O2 → 2-Hydroxymuconate semialdehyde | cytosol | 1.13.11.2 | pWW0_097 | -
2 Hydroxymuconate semialdehyde | 2-Hydroxymuconate semialdehyde + H2O + NAD+ → 2-Hydroxymuconate + 3 H+ + NADH | cytosol | 1.2.1.85 | pWW0_096 | -
4 oxalocrotonate tautomerase | 2-Hydroxymuconate ⇌ 4-oxalocrotonate | cytosol | 5.3.2.6 | pWW0_090 or PP_2504 | -
4 oxalocrotonate decarboxylase | H+ + 4-oxalocrotonate → CO2 + 2-Oxopent-4-enoate | cytosol | - | pWW0_091 | -
2 hydroxymuconic semi aldehyde | 2-Hydroxymuconate semialdehyde + H2O → Formate + 2 H+ + 2-Oxopent-4-enoate | cytosol | 3.7.1.9 | pWW0_095 | -
toluene monooxygenase pWW0 | H+ + M-Xylene + NADH + O2 → 3-methylbenzyl alcohol + H2O + NAD+ | cytosol | 1.14.13.-, 1.14.13. | pWW0_129 and pWW0_130 | -
Benzyl alcohol dehydrogenase | 3-methylbenzyl alcohol + NAD+ → 3-Methylbenzaldehyde + H+ + NADH | cytosol | 1.1.1.90 | pWW0_128 | -
Benzaldehyde dehydrogenase | 3-Methylbenzaldehyde + H2O + NAD+ → 2 H+ + M-toluate + NADH | cytosol | 1.2.1.7 | pWW0_131 | -
benzoate 1 2 dioxygenase | H+ + M-toluate + NADH + O2 → 1,2-Dihydroxy-3-methylcyclohexa-3,5-dienecarboxylate + NAD+ | cytosol | 1.14.12.10 | pWW0_102 and pWW0_101 and pWW0_100 | -
1 2 dihydrodihydroxybenzoate dehydrogenase | 1,2-Dihydroxy-3-methylcyclohexa-3,5-dienecarboxylate + NAD+ → 3-Methylcatechol + CO2 + NADH | cytosol | 1.3.1.- | pWW0_099 | -
catechol 2 3 dioxygenase m xylene | 3-Methylcatechol + O2 → 2-Hydroxy-6-keto-2,4-heptadienoate + H+ | cytosol | 1.13.11.2 | pWW0_097 | -
2 hydroxymuconic semi aldehyde m xylene | 2-Hydroxy-6-keto-2,4-heptadienoate + H2O → Acetate + 2-Hydroxy-2,4-pentadienoate + H+ | cytosol | 3.7.1, 3.7.1.- | pWW0_095 | -
toluene monooxygenase pWW0 | H+ + NADH + O2 + P-methyltoluene → 4-methylbenzyl alcohol + H2O + NAD+ | cytosol | 1.14.13.-, 1.14.13. | pWW0_129 and pWW0_130 | -
Benzyl alcohol dehydrogenase | 4-methylbenzyl alcohol + NAD+ → P-methylbenzaldehyde + H+ + NADH | cytosol | 1.1.1.90 | pWW0_128 | -
Benzaldehyde dehydrogenase | P-methylbenzaldehyde + H2O + NAD+ → 2 H+ + NADH + P-toluate | cytosol | 1.2.1.7 | pWW0_131 | -
benzoate 1 2 dioxygenase | H+ + NADH + O2 + P-toluate → Cis-1,2-Dihydroxy-4-methylcyclohexa-3,5-diene-1-carboxylate + NAD+ | cytosol | 1.14.12.10 | pWW0_102 and pWW0_101 and pWW0_100 | -
1 2 dihydrodihydroxybenzoate dehydrogenase | Cis-1,2-Dihydroxy-4-methylcyclohexa-3,5-diene-1-carboxylate + NAD+ → 4-Methylcatechol + CO2 + NADH | cytosol | 1.3.1.67 | pWW0_099 | -
catechol 2 3 dioxygenase | 4-Methylcatechol + O2 → H+ + 2-Hydroxy-5-methyl-cis,cis-muconic semialdehyde | cytosol | 1.13.11.2 | pWW0_097 | -
2 Hydroxymuconate semialdehyde | H2O + 2-Hydroxy-5-methyl-cis,cis-muconic semialdehyde + NAD+ → 2 H+ + 2-Hydroxy-5-methyl-cis,cis-muconate + NADH | cytosol | 1.2.1.32 | pWW0_096 | -
4 oxalocrotonate tautomerase pXylene | 2-Hydroxy-5-methyl-cis,cis-muconate ⇌ 2-oxo-5-methyl-cis-muconate | cytosol | 5.3.2.6 | pWW0_090 or PP_2504 | -
4 oxalocrotonate decarboxylase p xylene | 2-oxo-5-methyl-cis-muconate + H+ → 2-Hydroxy-cis-hex-2,4-dienoate + CO2 | cytosol | 4.1.1.77 | pWW0_091 | -
2 oxopent 4 enoate hydratase p xylene | 2-Hydroxy-cis-hex-2,4-dienoate + H2O → 4-Hydroxy-2-oxohexanoic acid | cytosol | 4.2.1.80 | pWW0_094 or 12633_02169 | -
4 hydroxy 2 oxopentanoate aldolase p xylene | 4-Hydroxy-2-oxohexanoic acid → Propanal + Pyruvate | cytosol | 4.1.2, 4.1.2.n4, 4.1.3.39 | pWW0_092 | -
2 hydroxymuconic semi aldehyde p xylene | H2O + 2-Hydroxy-5-methyl-cis,cis-muconic semialdehyde → 2-Hydroxy-cis-hex-2,4-dienoate + Formate + H+ | cytosol | 3.7.1.9 | pWW0_095 | -
toluene monooxygenase pWW0 | H+ + NADH + O2 + Toluene → Benzyl alcohol + H2O + NAD+ | cytosol | 1.14.13, 1.14.13. | pWW0_129 and pWW0_130 | -